One subsystem of Model Exported from COBRA Toolbox (hongzhonglu/yeast_GEM_multi_omics_analysis), a genome-scale metabolic model of Saccharomyces cerevisiae S288C: 12 reactions and 11 genes.

- hydrogen cyanide + thiosulfate <-> 2 H+ + sulphite + thiocyanate in the cytoplasm. thiosulfate:cyanide sulfurtranserase, encoded by TUM1 [YOR251C] or RDL1 [YOR285W] or RDL2 [YOR286W]. added after new annotation (PR #142) | MetaNetX ID curated (PR #220) | model.S(606,3687) curated (PR #222)
- H2O + NAD + hypotaurine -> H+ + NADH + taurine in the cytoplasm. hypotaurine:NAD+ oxidoreductase, no gene assigned.
- FMNH2 + oxygen + 2-hydroxyethane-1-sulfonate -> FMN + glycolaldehyde + 2 H+ + H2O + sulphite in the cytoplasm. FMNH2-dependent alkanesulfonate monooxygenase, no gene assigned.
- 4 H+ + 3 NADPH + sulphite -> 3 H2O + hydrogen sulfide + 3 NADP(+) in the cytoplasm. sulfite reductase (NADPH2), encoded by MET10 [YFR030W] and MET5 [YJR137C]. model.S(601,786) curated (PR #222)
- hydrogen sulfide + 2 oxygen -> H+ + sulphate in the cytoplasm. Hydrogen sulfide oxidation, no gene assigned. added after the Biolog update (PR #149); general sulfur metabolism_S Source
- ADP + H+ + sulphate -> 5'-adenylyl sulfate + phosphate in the cytoplasm. sulfate adenylyltransferase (ADP), encoded by APA1 [YCL050C].
- 5'-adenylyl sulfate + ATP -> 3'-phospho-5'-adenylyl sulfate + ADP + H+ in the cytoplasm. adenylyl-sulfate kinase, encoded by MET14 [YKL001C].
- 3'-phospho-5'-adenylyl sulfate + TRX1 -> adenosine 3',5'-bismonophosphate + H+ + sulphite + TRX1 disulphide in the cytoplasm. phosphoadenylyl-sulfate reductase (thioredoxin), encoded by (TRX2 [YGR209C] and MET16 [YPR167C]) or (TRX1 [YLR043C] and MET16 [YPR167C]). model.S(601,680) curated (PR #222)
- adenosine 3',5'-bismonophosphate + H2O -> AMP + phosphate in the cytoplasm. 3',5'-bisphosphate nucleotidase, encoded by MET22 [YOL064C].
- TRX1 + 3-mercaptopyruvate <-> hydrogen sulfide + pyruvate + TRX1 disulphide in the cytoplasm. 3-mercaptopyruvate sulfurtransferase, encoded by TUM1 [YOR251C]. Sulfur volatiles curation (PR #296)
- H2O + trithionate <-> sulphate + thiosulfate in the cytoplasm. trithionate thiosulfohydrolase, no gene assigned. Sulfur volatiles curation (PR #296)
- 2-oxoglutarate + L-cysteine <-> L-glutamate + 3-mercaptopyruvate in the cytoplasm. L-cysteine:2-oxoglutarate aminotransferase, no gene assigned. Sulfur volatiles curation (PR #296)

Genes: MET22, MET14, TRX2, MET16, TRX1, APA1, MET10, MET5, TUM1, RDL1, RDL2

Subsystem: Sulfur metabolism